AGORA2 Streptococcus agalactiae BSU165: Cell wall biosynthesis
Organism: Streptococcus agalactiae BSU165
60 reactions and 33 genes.

reaction | equation | compartment | EC | gene rule | PMID
R07384 | CMP + 2 H+ + Plasmenylethanolamine ⇌ 1-Alkenyl-2-acylglycerol + CDP-ethanolamine(1-) | cytosol | - | mraY [WP_000480020.1] or SAG0106_RS121765 | -
CDP-glycerol polyglycerophosphate glycerophosphotransferase | N-Acetyl-beta-D-mannosaminyl-1,4-N-acetyl-D- glucosaminyldiphosphoundecaprenol + 45 CDPglycerol ⇌ 45 CMP + 45 H+ + Prenol-45n teichoic acid | cytosol | - | - | -
D-alanine-polyphosphoribitol ligase | 45 D-alanine + 45 ATP + Prenol-45n teichoic acid → 45 AMP + 45 H2O + 45 Diphosphate + Prenol-45n teichoic acid-alanine substituted | cytosol | - | SAG0106_RS120460 and (SAG0106_RS120450 or dltC [WP_000351975.1]) and SAG0106_RS120445 and SAG0106_RS120455 | -
Teichoic acid D-alanine substituted export | Peptidoglycan polymer (n-1 subunits) + Prenol-45n teichoic acid-alanine substituted ⇌ glycerol teichoic acid (n=45), linked, D-ala substituted + Undecaprenyl phosphate | cytosol | - | - | -
UDP-N-acetylglucosamine:undecaprenylphosphate N-acetylglucosamine -1-phosphate transferase | UDP-N-acetyl-alpha-D-glucosamine(2-) + Undecaprenyl phosphate → UMP + Undecaprenyl diphospho N-acetyl-glucosamine | cytosol | 2.7.8.33 | SAG0106_RS118795 | -
Minor teichoic acid synthesis (n=30) | H2O + 30 UDP-N-acetyl-D-galactosamine(2-) + 30 UDPglucose ⇌ minor teichoic acid (acetylgalactosamine glucose phosphate, n=30) + 30 UDP + 30 UMP | cytosol | - | - | -
phospho-N-acetylmuramoyl-pentapeptide-transferase (gamma-glutamate) | UDP-N-acetylmuramoyl-L-alanyl-gamma-D-glutamyl-L-lysyl-D-alanyl-D-alanine + Undecaprenyl phosphate → Undecaprenyl-diphospho-N-acetylmuramoyl-L-alanyl-gamma-D-glutamyl-L-lysyl-D-alanyl-D-alanine + UMP | cytosol | 2.7.8.13 | SAG0106_RS121765 or mraY [WP_000480020.1] | -
UDP-N-acetylglucosamine-N-acetylmuramyl-(pentapeptide)pyrophosphoryl-undecaprenol N-acetylglucosamine transferase | Undecaprenyl-diphospho-N-acetylmuramoyl-L-alanyl-gamma-D-glutamyl-L-lysyl-D-alanyl-D-alanine + UDP-N-acetyl-alpha-D-glucosamine(2-) → H+ + Undecaprenyl-diphospho-N-acetylmuramoyl-(N-acetylglucosamine)-L-alanyl-gamma-D-glutamyl-L-lysyl-D-alanyl-D-alanine + UDP | cytosol | 2.4.1.227 | SAG0106_RS114075 or QOR44_RS02635 [WP_000516700.1] | -
glutamine synthetase (uaaGgla) | ATP + Ammonium + Undecaprenyl-diphospho-N-acetylmuramoyl-(N-acetylglucosamine)-L-alanyl-gamma-D-glutamyl-L-lysyl-D-alanyl-D-alanine → ADP + H+ + phosphate + Undecaprenyl-diphospho-N-acetylmuramoyl-(N-acetylglucosamine)-L-alanyl-D-isoglutaminyl-L-lysyl-D-alanyl-D-alanine | cytosol | 6.3.1.2 | SAG0106_RS120325 | -
phospho-N-acetylmuramoyl-pentapeptide-transferase (meso-2,6-diaminopimelate) | Undecaprenyl phosphate + UDP-N-acetylmuramoyl-L-alanyl-D-glutamyl-meso-2,6-diaminopimeloyl-D-alanyl-D-alanine → Undecaprenyl-diphospho-N-acetylmuramoyl-L-alanyl-D-glutamyl-meso-2,6-diaminopimeloyl-D-alanyl-D-alanine + UMP | cytosol | 2.7.8.13 | mraY [WP_000480020.1] or SAG0106_RS121765 | -
UDP-N-acetylglucosamine-N-acetylmuramyl-(pentapeptide)pyrophosphoryl-undecaprenol N-acetylglucosamine transferase | UDP-N-acetyl-alpha-D-glucosamine(2-) + Undecaprenyl-diphospho-N-acetylmuramoyl-L-alanyl-D-glutamyl-meso-2,6-diaminopimeloyl-D-alanyl-D-alanine → H+ + Undecaprenyl-diphospho-N-acetylmuramoyl-(N-acetylglucosamine)-L-ala-D-glu-meso-2,6-diaminopimeloyl-D-ala-D-ala + UDP | cytosol | 2.4.1.227 | SAG0106_RS114075 or QOR44_RS02635 [WP_000516700.1] | -
glutamine synthetase (uaagmda) | ATP + Ammonium + Undecaprenyl-diphospho-N-acetylmuramoyl-(N-acetylglucosamine)-L-ala-D-glu-meso-2,6-diaminopimeloyl-D-ala-D-ala → ADP + H+ + phosphate + Undecaprenyl-diphospho-N-acetylmuramoyl-(N-acetylglucosamine)-L-alanyl-D-glutaminyl-meso-2,6-diaminopimeloyl-D-alanyl-D-alanine | cytosol | 6.3.1.2 | SAG0106_RS120325 | -
Peptidoglycan subunit synthesis | Peptidoglycan polymer (n-1 subunits) + H+ + Undecaprenyl-diphospho-N-acetylmuramoyl-(N-acetylglucosamine)-L-ala-D-glu-meso-2,6-diaminopimeloyl-D-ala-D-ala → Peptidoglycan polymer (n subunits) + CO2 + Undecaprenyl diphosphate | cytosol | - | SAG0106_RS120890 or SAG0106_RS121815 or SAG0106_RS111995 | -
undecaprenyl-diphosphatase | H2O + Undecaprenyl diphosphate → H+ + phosphate + Undecaprenyl phosphate | cytosol | 3.6.1.27 | SAG0106_RS118785 or WP_000905327.1 | -
Teichoic acid glucose substituted export | Peptidoglycan polymer (n-1 subunits) + Prenol-45n teichoic acid-glucose substituted ⇌ glycerol teichoic acid (n=45), linked, glucose substituted + Undecaprenyl phosphate | cytosol | - | - | -
Teichoic acid unsubstituted export | Peptidoglycan polymer (n-1 subunits) + Prenol-45n teichoic acid ⇌ glycerol teichoic acid (n=45), linked, unsubstituted + Undecaprenyl phosphate | cytosol | - | - | -
Polyglycerol-phosphate alpha-glucosyltransferase | Prenol-45n teichoic acid + 45 UDPglucose ⇌ 45 H+ + Prenol-45n teichoic acid-glucose substituted + 45 UDP | cytosol | - | - | -
Ethanolamine ammonia-lyase | Ethanolamine → Acetaldehyde + Ammonium | cytosol | 4.3.1.7 | WP_000572887.1 or SAG0106_RS116055 | -
glucosamine-1-phosphate N-acetyltransferase | Acetyl-CoA + D-Glucosamine 1-phosphate → N-Acetyl-D-glucosamine 1-phosphate + CoA + H+ | cytosol | 2.3.1.157 | 1154831.3.562_5_4.peg | -
glutamine synthetase (uaaAgld) | ATP + Ammonium + Undecaprenyl-diphospho-N-acetylmuramoyl-(N-acetylglucosamine)-L-alanyl-D-glutamyl-L-lysyl-D-alanyl-D-alanine → ADP + H+ + phosphate + Undecaprenyl-diphospho-N-acetylmuramoyl-(N-acetylglucosamine)-L-alanyl-D-glutaminyl-L-lysyl-D-alanyl-D-alanine | cytosol | 6.3.1.2 | SAG0106_RS120325 | -
Hexadecanoyl(palmitoyl)-glycerol-3-phosphate O-acyltransferase | Glycerol 3-phosphate + fa6coa,Iso-C16:0 CoA Isohexadecanoyl-CoA ⇌ 1-hexadecanoyl-sn-glycerol 3-phosphate + CoA | cytosol | - | WP_001877125.1 or (SAG0106_RS115930 and SAG0106_RS112415) | -
isoheptadecanoyl-UDP-glucosyltransferase (monoglucosyl) | 1,2-Diisoheptadecanoyl-sn-glycerol + UDPglucose ⇌ H+ + Monoglucosyl-1,2 diisoheptadecanoylglycerol + UDP | cytosol | - | - | -
isoheptadecanoyl-UDP-glucosyltransferase (diglucosyl) | Monoglucosyl-1,2 diisoheptadecanoylglycerol + UDPglucose ⇌ Diglucosyl-1,2 diisoheptadecanoylglycerol + H+ + UDP | cytosol | - | - | -
isoheptadecanoyl-lipoteichoic acid synthesis (n=24), linked, unsubstituted | 24 CDPglycerol + Diglucosyl-1,2 diisoheptadecanoylglycerol ⇌ 24 CMP + 24 H+ + Isoheptadecanoyllipoteichoic acid (n=24), linked, unsubstituted | cytosol | 2.7.8.12 | - | -
Isoheptadecanoyl-lipoteichoic acid synthesis n=24 linked glucose substituted | Isoheptadecanoyllipoteichoic acid (n=24), linked, unsubstituted + 24 UDPglucose ⇌ 24 H+ + Isoheptadecanoyllipoteichoic acid (n=24), linked, glucose substituted + 24 UDP | cytosol | - | - | -
Isoheptadecanoyl-lipoteichoic acid synthesis n=24 unlinked D-alanine substituted | 24 D-alanine + 24 ATP + Isoheptadecanoyllipoteichoic acid (n=24), linked, unsubstituted → 24 AMP + 24 H2O + Isoheptadecanoyllipoteichoic acid (n=24), linked, D-alanine substituted + 24 Diphosphate | cytosol | - | SAG0106_RS120445 | -
isoheptadecanoyl-lipoteichoic acid synthesis (n=24), linked, N-acetylglucosamine substituted | Isoheptadecanoyllipoteichoic acid (n=24), linked, unsubstituted + 24 UDP-N-acetyl-alpha-D-glucosamine(2-) ⇌ 24 H+ + Isoheptadecanoyllipoteichoic acid (n=24), linked, N-acetyl-D-glucosamine + 24 UDP | cytosol | 2.7.8.- | SAG0106_RS118795 | -
phosphoglucosamine mutase | D-Glucosamine 1-phosphate ⇌ D-Glucosamine 6-phosphate | cytosol | 5.4.2.10 | 1154831.3.972_3.peg | -
Stearoyl-glycerol-3-phosphate O-acyltransferase | Glycerol 3-phosphate + Stearoyl-CoA (n-C18:0CoA) → 1-octadecanoyl-sn-glycerol 3-phosphate + CoA | cytosol | - | WP_001877125.1 or (SAG0106_RS115930 and SAG0106_RS112415) | -
Stearoyl-UDP-glucosyltransferase monoglucosyl | 1,2-Diacyl-sn-glycerol (dioctadecanoyl, n-C18:0) + UDPglucose → H+ + Monoglucosyl-1,2 distearoylglycerol + UDP | cytosol | - | - | -
Stearoyl-UDP-glucosyltransferase diglucosyl | Monoglucosyl-1,2 distearoylglycerol + UDPglucose → Diglucosyl-1,2 distearoylglycerol + H+ + UDP | cytosol | - | - | -
stearoyl-lipoteichoic acid synthesis (n=24), linked, unsubstituted | 24 CDPglycerol + Diglucosyl-1,2 distearoylglycerol ⇌ 24 CMP + 24 H+ + Stearoyllipoteichoic acid (n=24), linked, unsubstituted | cytosol | 2.7.8.12 | - | -
Stearoyl-lipoteichoic acsd synthesis n=24 linked glucose substituted | Stearoyllipoteichoic acid (n=24), linked, unsubstituted + 24 UDPglucose ⇌ 24 H+ + Stearoyllipoteichoic acid (n=24), linked, glucose substituted + 24 UDP | cytosol | - | - | -
Stearoyl-lipoteichoic acid synthesis n=24 unlinked D-alanine substituted | 24 D-alanine + 24 ATP + Stearoyllipoteichoic acid (n=24), linked, unsubstituted → 24 AMP + 24 H2O + 24 Diphosphate + Stearoyllipoteichoic acid (n=24), linked, D-alanine substituted | cytosol | - | SAG0106_RS120445 | -
stearoyl-lipoteichoic acid synthesis (n=24), linked, N-acetylglucosamine substituted | Stearoyllipoteichoic acid (n=24), linked, unsubstituted + 24 UDP-N-acetyl-alpha-D-glucosamine(2-) ⇌ 24 H+ + Stearoyllipoteichoic acid (n=24), linked, N-acetyl-D-glucosamine + 24 UDP | cytosol | 2.7.8.- | SAG0106_RS118795 | -
Tetradecanoyl-CoA(myristoyl)-glycerol-3-phosphate O-acyltransferase | Glycerol 3-phosphate + Tetradecanoyl-CoA (n-C14:0CoA) ⇌ 1-tetradecanoyl-sn-glycerol 3-phosphate + CoA | cytosol | - | WP_001877125.1 or (SAG0106_RS112415 and SAG0106_RS115930) | -
DTDP-4-Dehydrorhamnose 3, 5-Epimerase | dTDP-4-dehydro-6-deoxy-alpha-D-glucose(2-) → dTDP-4-dehydro-6-deoxy-L-mannose(2-) | cytosol | 5.1.3.13 | WP_000139164.1 or SAG0106_RS120790 | -
anteisoheptadecanoyl-lipoteichoic acid synthesis (n=24), linked, unsubstituted | 24 CDPglycerol + Diglucosyl-1,2 dianteisoheptadecanoylglycerol ⇌ Anteisoheptadecanoyllipoteichoic acid (n=24), linked, unsubstituted + 24 CMP + 24 H+ | cytosol | 2.7.8.12 | - | -
Anteisoheptadecanoyl-lipoteichoic acid synthesis n=24 linked glucose substituted | Anteisoheptadecanoyllipoteichoic acid (n=24), linked, unsubstituted + 24 UDPglucose ⇌ Anteisoheptadecanoyllipoteichoic acid (n=24), linked, glucose substituted + 24 H+ + 24 UDP | cytosol | - | - | -
Anteisoheptadecanoyl-lipoteichoic acid synthesis n=24 unlinked D-alanine substituted | Anteisoheptadecanoyllipoteichoic acid (n=24), linked, unsubstituted + 24 D-alanine + 24 ATP → Anteisoheptadecanoyllipoteichoic acid (n=24), linked, D-alanine substituted + 24 AMP + 24 H2O + 24 Diphosphate | cytosol | - | SAG0106_RS120445 | -
anteisoheptadecanoyl-lipoteichoic acid synthesis (n=24), linked, N-acetylglucosamine substituted | Anteisoheptadecanoyllipoteichoic acid (n=24), linked, unsubstituted + 24 UDP-N-acetyl-alpha-D-glucosamine(2-) ⇌ Anteisoheptadecanoyllipoteichoic acid (n=24), linked, N-acetyl-D-glucosamine + 24 H+ + 24 UDP | cytosol | 2.7.8.- | SAG0106_RS118795 | -
Myristoyl-lipoteichoic acid synthesis n=24 unlinked D-alanine substituted | 24 D-alanine + 24 ATP + Myristoyllipoteichoic acid (n=24), linked, unsubstituted → 24 AMP + 24 H2O + Myristoyllipoteichoic acid (n=24), linked, D-alanine substituted + 24 Diphosphate | cytosol | - | SAG0106_RS120445 | -
Palmitoyl-lipoteichoic acid synthesis n=24 unlinked D-alanine substituted | 24 D-alanine + 24 ATP + Palmitoyllipoteichoic acid (n=24), linked, unsubstituted → 24 AMP + 24 H2O + Palmitoyllipoteichoic acid (n=24), linked, D-alanine substituted + 24 Diphosphate | cytosol | - | SAG0106_RS120445 | -
Anteisopentadecanoyl-lipoteichoic acid synthesis n=24 unlinked D-alanine substituted | Anteisopentadecanoyllipoteichoic acid (n=24), linked, unsubstituted + 24 D-alanine + 24 ATP → Anteisopentadecanoyllipoteichoic acid (n=24), linked, D-alanine substituted + 24 AMP + 24 H2O + 24 Diphosphate | cytosol | - | SAG0106_RS120445 | -
Isotetradecanoyl-lipoteichoic acid synthesis n=24 unlinked D-alanine substituted | 24 D-alanine + 24 ATP + Isotetradecanoyllipoteichoic acid (n=24), linked, unsubstituted → 24 AMP + 24 H2O + Isotetradecanoyllipoteichoic acid (n=24), linked, D-alanine substituted + 24 Diphosphate | cytosol | - | SAG0106_RS120445 | -
Isopentadecanoyl-lipoteichoic acid synthesis n=24 unlinked D-alanine substituted | 24 D-alanine + 24 ATP + Isopentadecanoyllipoteichoic acid (n=24), linked, unsubstituted → 24 AMP + 24 H2O + Isopentadecanoyllipoteichoic acid (n=24), linked, D-alanine substituted + 24 Diphosphate | cytosol | - | SAG0106_RS120445 | -
Isohexadecanoyl-lipoteichoic acid synthesis n=24 unlinked D-alanine substituted | 24 D-alanine + 24 ATP + Isohexadecanoyllipoteichoic acid (n=24), linked, unsubstituted → 24 AMP + 24 H2O + Isohexadecanoyllipoteichoic acid (n=24), linked, D-alanine substituted + 24 Diphosphate | cytosol | - | SAG0106_RS120445 | -
myristoyl-lipoteichoic acid synthesis (n=24), linked, N-acetylglucosamine substituted | Myristoyllipoteichoic acid (n=24), linked, unsubstituted + 24 UDP-N-acetyl-alpha-D-glucosamine(2-) ⇌ 24 H+ + Myristoyllipoteichoic acid (n=24), linked, N-acetyl-D-glucosamine + 24 UDP | cytosol | 2.7.8.- | SAG0106_RS118795 | -
palmitoyl-lipoteichoic acid synthesis (n=24), linked, N-acetylglucosamine substituted | Palmitoyllipoteichoic acid (n=24), linked, unsubstituted + 24 UDP-N-acetyl-alpha-D-glucosamine(2-) ⇌ 24 H+ + Palmitoyllipoteichoic acid (n=24), linked, N-acetyl-D-glucosamine + 24 UDP | cytosol | 2.7.8.- | SAG0106_RS118795 | -
anteisopentadecanoyl-lipoteichoic acid synthesis (n=24), linked, N-acetylglucosamine substituted | Anteisopentadecanoyllipoteichoic acid (n=24), linked, unsubstituted + 24 UDP-N-acetyl-alpha-D-glucosamine(2-) ⇌ Anteisopentadecanoyllipoteichoic acid (n=24), linked, N-acetyl-D-glucosamine + 24 H+ + 24 UDP | cytosol | 2.7.8.- | SAG0106_RS118795 | -
isotetradecanoyl-lipoteichoic acid synthesis (n=24), linked, N-acetylglucosamine substituted | Isotetradecanoyllipoteichoic acid (n=24), linked, unsubstituted + 24 UDP-N-acetyl-alpha-D-glucosamine(2-) ⇌ 24 H+ + Isotetradecanoyllipoteichoic acid (n=24), linked, N-acetyl-D-glucosamine + 24 UDP | cytosol | 2.7.8.- | SAG0106_RS118795 | -
isopentadecanoyl-lipoteichoic acid synthesis (n=24), linked, N-acetylglucosamine substituted | Isopentadecanoyllipoteichoic acid (n=24), linked, unsubstituted + 24 UDP-N-acetyl-alpha-D-glucosamine(2-) ⇌ 24 H+ + Isopentadecanoyllipoteichoic acid (n=24), linked, N-acetyl-D-glucosamine + 24 UDP | cytosol | 2.7.8.- | SAG0106_RS118795 | -
isohexadecanoyl-lipoteichoic acid synthesis (n=24), linked, N-acetylglucosamine substituted | Isohexadecanoyllipoteichoic acid (n=24), linked, unsubstituted + 24 UDP-N-acetyl-alpha-D-glucosamine(2-) ⇌ 24 H+ + Isohexadecanoyllipoteichoic acid (n=24), linked, N-acetyl-D-glucosamine + 24 UDP | cytosol | 2.7.8.- | SAG0106_RS118795 | -
UDP-N-acetylenolpyruvoylglucosamine reductase | H+ + NADPH + UDP-N-acetyl-3-O-(1-carboxyvinyl)-D-glucosamine → NADP+ + UDP-N-acetylmuramate | cytosol | 1.1.1.158 | SAG0106_RS112640 or murB [WP_000598027.1] | -
UDP-N-acetylmuramoyl-L-alanine synthetase | L-alanine + ATP + UDP-N-acetylmuramate → ADP + H+ + phosphate + UDP-N-acetylmuramoyl-L-alanine | cytosol | 6.3.2.8 | SAG0106_RS119655 | -
UDP-N-acetylmuramoyl-L-alanyl-D-glutamate synthetase | ATP + D-Glutamate + UDP-N-acetylmuramoyl-L-alanine → ADP + H+ + phosphate + UDP-N-acetylmuramoyl-L-alanyl-D-glutamate | cytosol | 6.3.2.9 | murD [WP_000849681.1] or SAG0106_RS114080 | -
UDP-N-acetylmuramoyl-L-alanyl-D-glutamate:L-lysine ligase | ATP + L-lysine + UDP-N-acetylmuramoyl-L-alanyl-D-glutamate ⇌ ADP + H+ + phosphate + UDP-N-acetylmuramoyl-L-alanyl-alpha-D-glutamyl-L-lysine | cytosol | - | SAG0106_RS115510 or QOR44_RS02240 [WP_000412414.1] | -
UDP-N-acetylmuramoyl-L-alanyl-D-glutamyl-meso-2,6-diaminopimelate synthetase | meso-2,6-Diaminoheptanedioate + ATP + UDP-N-acetylmuramoyl-L-alanyl-D-glutamate → ADP + H+ + phosphate + UDP-N-acetylmuramoyl-L-alanyl-D-gamma-glutamyl-meso-2,6-diaminopimelate | cytosol | 6.3.2.13 | - | -
UDP-N-acetylmuramoyl-L-alanyl-D-glutamyl-meso-2,6-diaminopimeloyl-D-alanyl-D-alanine synthetase | D-Alanyl-D-alanine + ATP + UDP-N-acetylmuramoyl-L-alanyl-D-gamma-glutamyl-meso-2,6-diaminopimelate → ADP + H+ + phosphate + UDP-N-acetylmuramoyl-L-alanyl-D-glutamyl-meso-2,6-diaminopimeloyl-D-alanyl-D-alanine | cytosol | 6.3.2.15 | - | -
Undecaprenyl diphosphate synthase | Farnesyl diphosphate + 8 Isopentenyl diphosphate → 8 Diphosphate + Undecaprenyl diphosphate | cytosol | 2.5.1.31 | SAG0106_RS118945 | -

Genes: SAG0106_RS118795, SAG0106_RS120460, SAG0106_RS120450, dltC, SAG0106_RS120445, SAG0106_RS120455, SAG0106_RS115510, QOR44_RS02240, mraY, SAG0106_RS121765, WP_000572887.1, SAG0106_RS116055, 1154831.3.562_5_4.peg, SAG0106_RS120325, WP_001877125.1, SAG0106_RS115930, SAG0106_RS112415, SAG0106_RS120890, SAG0106_RS121815, SAG0106_RS111995, 1154831.3.972_3.peg, WP_000139164.1, SAG0106_RS120790, SAG0106_RS114075, QOR44_RS02635, murD, SAG0106_RS114080, SAG0106_RS119655, SAG0106_RS112640, murB, SAG0106_RS118785, WP_000905327.1, SAG0106_RS118945